One subsystem of miBC2022_Adlercreutzia_agrestimuris_DSM109821-draft (thh32/MiMiC2), a genome-scale metabolic model of an organism or community that the file does not name: 9 reactions and 5 genes.

- NAD + L-Malate <-> H+ + NADH + Oxaloacetate in the cytosol. (S)-malate:NAD+ oxidoreductase (EC 1.1.1.37), encoded by NODE_2_length_567955_cov_523.335866_443780_444694.
- H+ + Oxaloacetate -> CO2 + Pyruvate in the cytosol. oxaloacetate carboxy-lyase (pyruvate-forming) (EC 4.1.1.112, 4.1.1.3, 7.2.4.2), encoded by NODE_2_length_567955_cov_523.335866_91433_93217.
- 2-Oxoglutarate + L-Aspartate <-> L-Glutamate + Oxaloacetate in the cytosol. L-Aspartate:2-oxoglutarate aminotransferase (EC 2.6.1.1), encoded by NODE_1_length_816679_cov_539.332728_268530_267397.
- 2-Oxoglutarate + L-Phenylalanine <-> L-Glutamate + Phenylpyruvate in the cytosol. L-Phenylalanine:2-oxoglutarate aminotransferase (EC 2.6.1.1, 2.6.1.57, 2.6.1.27), encoded by NODE_1_length_816679_cov_539.332728_268530_267397 or NODE_2_length_567955_cov_523.335866_413562_414596 or NODE_4_length_266613_cov_517.360375_189009_187780.
- 2-Oxoglutarate + L-Tyrosine <-> L-Glutamate + p-hydroxyphenylpyruvate in the cytosol. L-Tyrosine:2-oxoglutarate aminotransferase (EC 2.6.1.1), encoded by NODE_1_length_816679_cov_539.332728_268530_267397 or NODE_2_length_567955_cov_523.335866_413562_414596.
- 2-Oxoglutarate + L-Cysteine <-> L-Glutamate + Mercaptopyruvate in the cytosol. L-Cysteine:2-oxoglutarate aminotransferase (EC 2.6.1.1), encoded by NODE_1_length_816679_cov_539.332728_268530_267397.
- 2-Oxoglutarate + L-Cysteate <-> L-Glutamate + 3-Sulfopyruvate in the cytosol. L-Cysteate:2-oxoglutarate aminotransferase (EC 2.6.1.1), encoded by NODE_1_length_816679_cov_539.332728_268530_267397.
- 2-Oxoglutarate + 3-Sulfinoalanine <-> L-Glutamate + 3-Sulfinopyruvate in the cytosol. 3-Sulfino-L-alanine:2-oxoglutarate aminotransferase (EC 2.6.1.1), encoded by NODE_1_length_816679_cov_539.332728_268530_267397.
- 2-Oxoglutarate + (2S,4R)-2-amino-4-hydroxypentanedioate <-> L-Glutamate + (2R)-2-hydroxy-4-oxopentanedioate in the cytosol. L-erythro-4-Hydroxyglutamate:2-oxoglutarate aminotransferase (EC 2.6.1.1), encoded by NODE_1_length_816679_cov_539.332728_268530_267397.

Genes: NODE_2_length_567955_cov_523.335866_91433_93217, NODE_2_length_567955_cov_523.335866_443780_444694, NODE_1_length_816679_cov_539.332728_268530_267397, NODE_2_length_567955_cov_523.335866_413562_414596, NODE_4_length_266613_cov_517.360375_189009_187780

Subsystem: C4 photosynthetic carbon assimilation cycle, NAD-ME type